Path2Models BMID000000141990: Biosynthesis of siderophore group nonribosomal peptides
Organism: Rhodococcus erythropolis (strain PR4 / NBRC 100887)
3 reactions and 8 genes.
The model assigns no subsystems; reactions are grouped by the KEGG pathway of their KEGG reaction, so a group may be only a fragment of its pathway. Arrows are two-way because the pipeline did not curate directions.

1. chorismate hydroxymutase (MNXR3070_i), EC 5.4.4.2, 5.4.99.6
   chorismate(2-) ⇌ isochorismate(2-)  (intracellular)
   Genes: RER_11150 or RER_26950 or MetaCyc_GHDE_1133_MONOMER or MetaCyc_GHDE_2722_MONOMER

2. Isochorismate pyruvate-hydrolase (MNXR3071_i), EC 3.3.2.1
   H2O + isochorismate(2-) ⇌ 2,3-dihydroxy-2,3-dihydrobenzoate + pyruvate  (intracellular)
   Genes: RER_26990 or MetaCyc_GHDE_2726_MONOMER

3. 2,3-dihydro-2,3-dihydroxybenzoate:NAD+ oxidoreductase (MNXR1542_i), EC 1.3.1.28
   H(+) + NADH(2-) + 2,3-dihydroxybenzoate ⇌ 2,3-dihydroxy-2,3-dihydrobenzoate + NAD(+)  (intracellular)
   Genes: RER_26970 or MetaCyc_GHDE_2724_MONOMER

Genes: RER_11150, RER_26950, MetaCyc_GHDE_1133_MONOMER, MetaCyc_GHDE_2722_MONOMER, RER_26970, MetaCyc_GHDE_2724_MONOMER, RER_26990, MetaCyc_GHDE_2726_MONOMER